One subsystem of 525381.4 (emmamglass/PATHGENN), a genome-scale metabolic model of Streptococcus pneumoniae TCH8431/19A: 15 reactions and 20 genes.
The model file names no subsystems; reactions are grouped by the subsystem or pathway that their identifiers have in BiGG, VMH, KEGG or MetaCyc, so a group may be only a fragment of its pathway.
Gene identifiers with a prefix, such as cll:CONCH_1276, appear to be sequence matches in KEGG and can belong to other species.

1. acetyl-CoA:UDP-4-amino-4,6-dideoxy-N-acetyl-beta-L-altrosamine 4-N-acetyltransferase, EC 2.3.1.-, 2.3.1.202
   UDP-2-acetamido-4-amino-2,4,6-trideoxy-beta-L-altrose + Acetyl-CoA → UDP-2,4-bis(acetamido)-2,4,6-trideoxy-beta-L-altropyranose + CoA + H+  (cytosol)
   Genes: cll:CONCH_1276

2. rxn07474, EC 2.6.1.87, 2.6.1.92
   UDP-L-Ara4O + L-Glutamate ⇌ UDP-L-Ara4N + 2-Oxoglutarate  (cytosol)
   Genes: dor:Desor_5325

3. chitobiose N-acetylglucosaminohydrolase, EC 3.2.1.52
   Chitobiose + H2O ⇌ 2 N-Acetyl-beta-D-glucosamine  (cytosol)
   Genes: sor:SOR_1642 or rmr:Rmar_0925 or fbe:FF125_09250 or snt:SPT_2154 or spnn:T308_00220

4. N-Acetyl-D-glucosamine-6-phosphate amidohydrolase, EC 3.5.1.25
   N-Acetyl-D-glucosamine 6-phosphate + H2O ⇌ Acetate + D-Glucosamine phosphate  (cytosol)
   Genes: spd:SPD_1866

5. D-Glucosamine-6-Phosphate Aminohydrolase (Ketol Isomerizing), EC 3.5.99.6
   D-Glucosamine phosphate + H2O ⇌ NH3 + 6-O-phosphonato-beta-D-fructofuranose  (cytosol)
   Genes: sjj:SPJ_1314

6. Phosphoglucosamine Mutase, EC 5.4.2.10
   D-Glucosamine phosphate ⇌ D-Glucosamine1-phosphate  (cytosol)
   Genes: sjj:SPJ_1466

7. Glucosamine-1-Phosphate N-Acetyltransferase, EC 2.3.1.157
   D-Glucosamine1-phosphate + Acetyl-CoA → CoA + H+ + N-Acetyl-D-glucosamine1-phosphate  (cytosol)
   Genes: snt:SPT_1216

8. Udp-N-Acetylglucosamine Diphosphorylase, EC 2.7.7.23
   N-Acetyl-D-glucosamine1-phosphate + UTP ⇌ PPi + UDP-N-acetylglucosamine  (cytosol)
   Genes: snt:SPT_1216

9. UDP-N-acetyl-D-glucosamine 2-epimerase, EC 5.1.3.14
   UDP-N-acetylglucosamine ⇌ UDP-N-acetyl-D-mannosamine  (cytosol)
   Genes: spv:SPH_0465

10. Udp-N-Acetylglucosamine Hydro-Lyase (Inverting; Udp-2-Acetamido-2,6-Dideoxy-Beta-L-Arabino-Hexos-4-Ulose-Forming), EC 4.2.1.115
   UDP-N-acetylglucosamine → UDP-2-acetamido-2,6-dideoxy-beta-L-arabino-4-hexulose + H2O  (cytosol)
   Genes: gah:GAH_01467

11. Phosphoenolpyruvate:Udp-N-Acetyl-D-Glucosamine 1-Carboxyvinyl-Transferase, EC 2.5.1.7
   UDP-N-acetylglucosamine + Phosphoenolpyruvate → UDP-N-acetylglucosamine enolpyruvate + Phosphate  (cytosol)
   Genes: psim:KR76_13505 or spn:SP_1966 or spn:SP_1081

12. UDP-N-acetylmuramate:NADP+ oxidoreductase, EC 1.1.1.158, 1.3.1.98
   NADP + UDP-MurNAc ⇌ NADPH + H+ + UDP-N-acetylglucosamine enolpyruvate  (cytosol)
   Genes: spn:SP_1390

13. UDP-N-acetylmuramate:NADP+ oxidoreductase, EC 1.1.1.158, 1.3.1.98
   UDP-MurNAc + NAD ⇌ NADH + H+ + UDP-N-acetylglucosamine enolpyruvate  (cytosol)
   Genes: spn:SP_1390

14. N-Acetyl-D-glucosamine 6-phosphate 2-epimerase, EC 5.1.3.9
   N-Acetyl-D-glucosamine 6-phosphate ⇌ N-Acetylmannosamine 6-phosphate  (cytosol)
   Genes: len:LEP3755_23670 or spn:SP_1685

15. N-Acetylneuraminate pyruvate-lyase (N-acetyl-D-mannosamine-forming), EC 4.1.3.3
   5-acetamido-3,5-dideoxy-D-glycero-beta-D-galacto-non-2-ulopyranosonate ⇌ N-Acetyl-D-mannosamine + Pyruvate  (cytosol)
   Genes: spw:SPCG_1648

Genes: cll:CONCH_1276, dor:Desor_5325, spv:SPH_0465, sjj:SPJ_1314, sor:SOR_1642, rmr:Rmar_0925, fbe:FF125_09250, snt:SPT_2154, spnn:T308_00220, snt:SPT_1216, spd:SPD_1866, gah:GAH_01467, psim:KR76_13505, spn:SP_1966, spn:SP_1081, len:LEP3755_23670, spn:SP_1685, spw:SPCG_1648, spn:SP_1390, sjj:SPJ_1466

Subsystem: Amino sugar and nucleotide sugar metabolism